Organism: Escherichia coli
Category: Metabolic

Description
Phospholipids are membrane components in E. coli. The major phospholipids of E. coli are phosphatidylethanolamine, phosphatidylglycerol and cardiolipin. All phospholipids contain sn-glycerol-3-phosphate esterified with fatty acids at the sn-1 and sn-2 positions. The reaction starts from a glycerone phosphate (dihydroxyacetone phosphate) produced in glycolysis. The glycerone phosphate is transformed to a sn-glycerol 3-phosphate (glycerol 3 phosphate) by NADPH driven glycerol-3-phosphate dehydrogenase. Sn-glycerol 3-phosphate is transformed to a 1-acyl-sn-glycerol 3-phosphate(1-oleyl-2-lyso-phosphatidate , 1-palmitoylglycerol 3-phosphate , 1-stearoyl-sn-glycerol 3-phosphate). This can be achieve by a sn-glycerol-3-phosphate 1-0-acyltransferase that interacts either with a long-chain acyl-CoA or with an acyl-[acp]. The 1-acyl-sn-glycerol 3-phosphate is transformed into a 1,2-diacyl-sn-glycerol 3-phosphate through a 1-acylglycerol-3-phosphate O-acyltransferase. This compound is then converted into a CPD-diacylglycerol through a CTP (phosphatidate cytididyltransferase. CPD-diacylglycerol can be transformed either to a L-1-phosphatidylserine or a L-1-phosphatidylglycerol-phosphate through a phosphatidylserine synthase or a phosphatidylglycerophosphate synthase respectively. The L-1-phosphatidylserine transforms into L-1-phosphatidylethanolamine through a phosphatidylserine decarboxylase, o the other hand L-1-phosphatidylglycerol-phosphate gets transformed into a L-1-phosphatidyl-glycerol through a phosphatidylglycerophosphatase. These 2 products combines produce a cardiolipin and a ethanolamine. The L-1 phosphatidyl-glycerol can also interact with cardiolipin synthase resulting in a glycerol and a cardiolipin.

References
PMID 26443744

Pathway: Phospholipid Biosynthesis CL(14:1(11Z)/16:0/18:0/18:1(11Z)) (PW759266)